One carbon pool by folate - Alteromonas stellipolaris LMG 21856
KEGG pathway asp00670
Organism: Alteromonas stellipolaris LMG 21856 (Prokaryotes > Bacteria > other Gammaproteobacteria > Alteromonas)
Genes are placed on KEGG's reference pathway by orthology. The organism may not use every step.
Class: Metabolism > Metabolism of cofactors and vitamins

[Betaine biosynthesis, choline => betaine (module M00555, complete in this genome)]
1. Choline => Betaine aldehyde. Choline + Acceptor <=> Betaine aldehyde + Reduced acceptor (R01025, EC 1.1.99.1). Catalysed by choline dehydrogenase: AOR13_1355.
2. Betaine aldehyde => Betaine. Betaine aldehyde + NAD+ + H2O <=> Betaine + NADH + 2 H+ (R02565, EC 1.2.1.8). Catalysed by betaine-aldehyde dehydrogenase: AOR13_1354. Alternatively: Betaine aldehyde + NADP+ + H2O <=> Betaine + NADPH + 2 H+ (R02566, EC 1.2.1.8). Catalysed by betaine-aldehyde dehydrogenase: AOR13_1354.

[C1-unit interconversion, prokaryotes (module M00140, partly present)]
1. Tetrahydrofolate <=> 5,10-Methylenetetrahydrofolate. 5,10-Methylenetetrahydrofolate + Glycine + H2O <=> Tetrahydrofolate + L-Serine (R00945, EC 2.1.2.1). Catalysed by glycine hydroxymethyltransferase: AOR13_3417, AOR13_871.
2. 5,10-Methylenetetrahydrofolate <=> 5,10-Methenyltetrahydrofolate. 5,10-Methylenetetrahydrofolate + NADP+ <=> 5,10-Methenyltetrahydrofolate + NADPH (R01220, EC 1.5.1.5). Catalysed by methylenetetrahydrofolate dehydrogenase (NADP+) / methenyltetrahydrofolate cyclohydrolase: AOR13_803.
3. 5,10-Methenyltetrahydrofolate <=> 10-Formyltetrahydrofolate. 5,10-Methenyltetrahydrofolate + H2O <=> 10-Formyltetrahydrofolate + H+ (R01655, EC 3.5.4.9). Catalysed by methylenetetrahydrofolate dehydrogenase (NADP+) / methenyltetrahydrofolate cyclohydrolase: AOR13_803.
4. 10-Formyltetrahydrofolate <=> Tetrahydrofolate. Reaction R00943. No gene is listed for this step.

[Methionine degradation (module M00035, partly present)]
1. L-Methionine => S-Adenosyl-L-methionine. Orthophosphate + Diphosphate + S-Adenosyl-L-methionine <=> ATP + L-Methionine + H2O (R00177, EC 2.5.1.6). Catalysed by S-adenosylmethionine synthetase: AOR13_2699.
2. S-Adenosyl-L-methionine => S-Adenosyl-L-homocysteine. S-Adenosyl-L-methionine + DNA cytosine <=> S-Adenosyl-L-homocysteine + 5-Methylcytosine in DNA (R04858, EC 2.1.1.37). Catalysed by DNA (cytosine-5)-methyltransferase 1: AOR13_3431.
3. S-Adenosyl-L-homocysteine => L-Homocysteine. S-Adenosyl-L-homocysteine + H2O <=> Adenosine + L-Homocysteine (R00192, EC 3.13.2.1). Catalysed by adenosylhomocysteinase: AOR13_230.
4. L-Serine + L-Homocysteine => L-Cystathionine. Reaction R01290. No gene is listed for this step.

[Further reactions]
  5-Methyltetrahydrofolate <=> Tetrahydrofolate. 5-Methyltetrahydrofolate + L-Homocysteine <=> Tetrahydrofolate + L-Methionine (R00946, EC 2.1.1.13). Catalysed by 5-methyltetrahydrofolate--homocysteine methyltransferase: AOR13_2432.
  Tetrahydrofolate <=> 5,10-Methylenetetrahydrofolate. [Protein]-S8-aminomethyldihydrolipoyllysine + Tetrahydrofolate <=> Dihydrolipoylprotein + 5,10-Methylenetetrahydrofolate + Ammonia (R04125, EC 2.1.2.10). Catalysed by glycine cleavage system T protein (aminomethyltransferase): AOR13_485.
  5,10-Methylenetetrahydrofolate <=> Dihydrofolate. dUMP + 5,10-Methylenetetrahydrofolate <=> Dihydrofolate + dTMP (R02101, EC 2.1.1.45). Catalysed by thymidylate synthase: AOR13_2939.
  Dihydrofolate <=> Tetrahydrofolate. Tetrahydrofolate + NAD+ <=> Dihydrofolate + NADH + H+ (R00936, EC 1.5.1.3). Catalysed by dihydrofolate reductase: AOR13_2963.
  Dihydrofolate <=> Tetrahydrofolate. Tetrahydrofolate + NADP+ <=> Dihydrofolate + NADPH + H+ (R00939, EC 1.5.1.3). Catalysed by dihydrofolate reductase: AOR13_2963.
  5,10-Methylenetetrahydrofolate => 5-Methyltetrahydrofolate. 5-Methyltetrahydrofolate + NAD+ <=> 5,10-Methylenetetrahydrofolate + NADH + H+ (R07168, EC 1.5.1.54). Catalysed by methylenetetrahydrofolate reductase (NADH): AOR13_3963.
  5,10-Methenyltetrahydrofolate => Folinic acid. Folinic acid <=> 5,10-Methenyltetrahydrofolate + H2O (R02300, EC 2.1.2.10). Catalysed by glycine cleavage system T protein (aminomethyltransferase): AOR13_485.
  Folinic acid => 5,10-Methenyltetrahydrofolate. ATP + Folinic acid + H+ <=> ADP + Orthophosphate + 5,10-Methenyltetrahydrofolate (R02301, EC 6.3.3.2). Catalysed by 5-formyltetrahydrofolate cyclo-ligase: AOR13_464.
  5,10-Methenyltetrahydrofolate => Tetrahydrofolate. 5'-Phosphoribosylglycinamide + 5,10-Methenyltetrahydrofolate + H2O <=> 5'-Phosphoribosyl-N-formylglycinamide + Tetrahydrofolate (R04326, EC 2.1.2.2). Catalysed by phosphoribosylglycinamide formyltransferase 1: AOR13_1660.
  10-Formyltetrahydrofolate => Tetrahydrofolate. 10-Formyltetrahydrofolate + H2O <=> Formate + Tetrahydrofolate (R00944, EC 3.5.1.10). Catalysed by formyltetrahydrofolate deformylase: AOR13_3143, AOR13_3412.
  10-Formyltetrahydrofolate <=> Tetrahydrofolate. 10-Formyltetrahydrofolate + 5'-Phosphoribosylglycinamide <=> Tetrahydrofolate + 5'-Phosphoribosyl-N-formylglycinamide (R04325, EC 2.1.2.2). Catalysed by phosphoribosylglycinamide formyltransferase 1: AOR13_1660.
  10-Formyltetrahydrofolate <=> Tetrahydrofolate. 10-Formyltetrahydrofolate + 1-(5'-Phosphoribosyl)-5-amino-4-imidazolecarboxamide <=> Tetrahydrofolate + 1-(5'-Phosphoribosyl)-5-formamido-4-imidazolecarboxamide (R04560, EC 2.1.2.3). Catalysed by phosphoribosylaminoimidazolecarboxamide formyltransferase / IMP cyclohydrolase: AOR13_3678.
  Folate => Tetrahydrofolate. Tetrahydrofolate + 2 NAD+ <=> Folate + 2 NADH + 2 H+ (R00937, EC 1.5.1.3). Catalysed by dihydrofolate reductase: AOR13_2963.
  Folate => Tetrahydrofolate. Tetrahydrofolate + 2 NADP+ <=> Folate + 2 NADPH + 2 H+ (R00940, EC 1.5.1.3). Catalysed by dihydrofolate reductase: AOR13_2963.
  Folate <=> Dihydrofolate. Dihydrofolate + NAD+ <=> Folate + NADH + H+ (R02235, EC 1.5.1.3). Catalysed by dihydrofolate reductase: AOR13_2963.
  Folate <=> Dihydrofolate. Dihydrofolate + NADP+ <=> Folate + NADPH + H+ (R02236, EC 1.5.1.3). Catalysed by dihydrofolate reductase: AOR13_2963.

[Other genes on the map]
  AOR13_487: Glycine dehydrogenase [K00281; EC 1.4.4.2]
  AOR13_451: Dihydrolipoamide dehydrogenase of pyruvate dehydrogenase complex [K00382; EC 1.8.1.4]
  AOR13_486: Glycine cleavage system H protein [K02437]

[Modules complete in this genome]
  Tetrahydrofolate biosynthesis, GTP => THF (M00126)
  Betaine biosynthesis, choline => betaine (M00555)
  Glycine cleavage system (M00621)
